D-Glutamine and D-glutamate metabolism in Lactobacillus sp. UMNPBX7
Subsystem of Lactobacillus sp. UMNPBX7 (Tjmoutinho/Lactobacillus), a genome-scale metabolic model of Lactobacillus sp. UMNPBX7. It holds 3 reactions and 3 genes.
The model file names no subsystems; reactions are grouped by the subsystem or pathway that their identifiers have in BiGG, VMH, KEGG or MetaCyc, so a group may be only a fragment of its pathway.

- L-Glutamate ⇌ D-Glutamate in the cytosol. glutamate racemase (EC 5.1.1.3), encoded by 2042040_._3_._peg_._1724 or 2042040_._3_._peg_._2022.
- ATP + D-Glutamate + UDP-N-acetylmuramoyl-L-alanine → ADP + Phosphate + H+ + UDP-N-acetylmuramoyl-L-alanyl-D-glutamate in the cytosol. UDP-N-acetylmuramoyl-L-alanine:D-glutamate ligase(ADP-forming) (EC 6.3.2.9), encoded by 2042040_._3_._peg_._779.
- ATP + L-Alanine + UDP-MurNAc → ADP + Phosphate + H+ + UDP-N-acetylmuramoyl-L-alanine in the cytosol. UDP-N-acetylmuramate:L-alanine ligase (ADP-forming) (EC 6.3.2.8), no gene assigned.

Genes: 2042040_._3_._peg_._779, 2042040_._3_._peg_._1724, 2042040_._3_._peg_._2022